AGORA2 Staphylococcus aureus M1556: Reactions with no subsystem
Organism: Staphylococcus aureus M1556
13 reactions and 19 genes.

1. ATP synthase (four protons for one ATP), EC 3.6.3.14
   ADP [cytosol] + 4 H+ [extracellular space] + phosphate [cytosol] → ATP [cytosol] + H2O [cytosol] + 3 H+ [cytosol]
   Genes: unknown gene and UEM_RS14280 and unknown genes and UEM_RS14275 and UEM_RS14290 and UEM_RS14295 and UEM_RS14285

2. cytochrome oxidase bd (ubiquinol-8: 2 protons), EC 1.10.3.14
   2 H+ [cytosol] + 0.5 O2 [cytosol] + Ubiquinol-8 [cytosol] → H2O [cytosol] + 2 H+ [extracellular space] + Ubiquinone-8 [cytosol]
   Genes: 1158503.3.948.peg or 1158503.3.949.peg

3. hydrogenase (ubiquinone-8: 2 protons), EC 1.12.99.6
   Hydrogen [cytosol] + 2 H+ [cytosol] + Ubiquinone-8 [cytosol] → 2 H+ [extracellular space] + Ubiquinol-8 [cytosol]
   Genes: unknown genes and UEM_RS08865 and unknown genes

4. NADH dehydrogenase (ubiquinone-8 ), EC 1.6.5.3
   H+ + NADH + Ubiquinone-8 → NAD+ + Ubiquinol-8  (cytosol)
   Genes: (UEM_RS08155 or UEM_RS08140) or UEM_RS05905

5. Nitrate reductase (Ubiquinol-8), EC 1.7.99.4
   2 H+ [cytosol] + Nitrate [cytosol] + Ubiquinol-8 [cytosol] → H2O [cytosol] + 2 H+ [extracellular space] + Nitrite [cytosol] + Ubiquinone-8 [cytosol]
   Genes: 1158503.3.2311_3.peg or 1158503.3.2312_4.peg or 1158503.3.2313_2.peg or 1158503.3.2314_1.peg

6. Cytochrome oxidase, proton pump (Menaquinol), EC 1.10.3.12
   4 H+ [cytosol] + Menaquinol 8 [cytosol] + 0.5 O2 [cytosol] → H2O [cytosol] + 4 H+ [extracellular space] + Menaquinone 8 [cytosol]
   Genes: 1158503.3.920_10.peg or 1158503.3.921_9.peg or 1158503.3.922_11.peg or 1158503.3.923_12.peg

7. NADH dehydrogenase (menaquinone-8 & 0 protons), EC 1.6.5.3
   H+ + Menaquinone 8 + NADH → Menaquinol 8 + NAD+  (cytosol)
   Genes: (UEM_RS08140 or UEM_RS08155) or UEM_RS05905

8. cytochrome oxidase bd (menaquinol-8: 2 protons), EC 1.10.3.12
   2 H+ [cytosol] + Menaquinol 8 [cytosol] + 0.5 O2 [cytosol] → H2O [cytosol] + 2 H+ [extracellular space] + Menaquinone 8 [cytosol]
   Genes: 1158503.3.948.peg or 1158503.3.949.peg

9. bio1
   0.0079397 10-Formyltetrahydrofolate + 0.0079397 2-Demethylmenaquinone 8 + 0.0079397 5-Methyltetrahydrofolate + 0.0079397 acyl carrier protein + 0.0018061 Peptidoglycan polymer (n subunits) + 0.0079397 Adenosylcobalamin + 0.0018061 Anteisoheptadecanoyllipoteichoic acid (n=24), linked, unsubstituted + 0.0018061 Anteisoheptadecanoyllipoteichoic acid (n=24), linked, N-acetyl-D-glucosamine + 0.0018061 Anteisoheptadecanoyllipoteichoic acid (n=24), linked, D-alanine substituted + 0.0018061 Anteisoheptadecanoyllipoteichoic acid (n=24), linked, glucose substituted + 0.26756 L-alanine + 0.0079397 S-Adenosyl-L-methionine + 0.1934 L-arginine + 0.14833 L-asparagine + 0.14833 L-aspartate + 41.2914 ATP + 0.0079397 calcium(2+) + 0.0079397 Chloride + 0.0085871 cardiolipin (tetraoctadecanoyl, n-C18:0) + 0.0085871 cardiolipin (14-methyl-hexadecanoyl, anteiso-C17) + 0.0085871 cardiolipin (15-methyl-hexadecanoyl, iso-C17) + 0.0079397 CoA + 0.0079397 Co2+ + 0.026124 CTP + 0.0079397 Cu2+ + 0.056954 L-cysteine + 0.017981 dATP + 0.0088966 dCTP + 0.0088966 dGTP + DNA replication + 0.017981 dTTP + 0.0079397 FAD + 0.0079397 Fe2+ + 0.0079397 Fe3+ + 0.261 L-glutamine + 0.261 L-glutamate + 0.40933 Glycine + 0.0018061 glycerol teichoic acid (n=45), linked, unsubstituted + 0.0018061 glycerol teichoic acid (n=45), linked, D-ala substituted + 0.0018061 glycerol teichoic acid (n=45), linked, glucose substituted + 0.0079397 Reduced glutathione + 0.042403 GTP + 41.257 H+ + 0.081948 L-histidine + 0.0018061 Isoheptadecanoyllipoteichoic acid (n=24), linked, unsubstituted + 0.0018061 Isoheptadecanoyllipoteichoic acid (n=24), linked, N-acetyl-D-glucosamine + 0.0018061 Isoheptadecanoyllipoteichoic acid (n=24), linked, D-alanine substituted + 0.0018061 Isoheptadecanoyllipoteichoic acid (n=24), linked, glucose substituted + 0.27043 L-isoleucine + 0.0079397 potassium + 0.34746 L-leucine + 0.3237 L-lysine + 0.1135 L-methionine + 0.0079397 magnesium + 0.0079397 Mn2+ + 0.0079397 Menaquinone 8 + 0.0079397 NAD+ + 0.0079397 NADP+ + 0.0085871 phosphatidylethanolamine (dioctadecanoyl, n-C18:0) + 0.0085871 Phosphatidylethanolamine (14-methyl-hexadecanoyl, anteiso-C17) + 0.0085871 Phosphatidylethanolamine (15-methyl-hexadecanoyl, iso-C17) + 0.0085871 Phosphatidylglycerol (dioctadecanoyl, n-C18:0) + 0.0085871 Phosphatidylglycerol (14-methyl-hexadecanoyl, anteiso-C17) + 0.0085871 Phosphatidylglycerol (15-methyl-hexadecanoyl, iso-C17) + 0.17619 L-phenylalanine + 0.0079397 Protoheme + 0.16103 L-proline + Protein biosynthesis + 0.0079397 Putrescine + 0.0079397 Pyridoxal 5-phosphate + 0.0079397 Ubiquinone-8 + 0.0079397 Riboflavin + RNA transcription + 0.21675 L-serine + 0.0079397 Siroheme + 0.0079397 sulfate + 0.0079397 Spermidine + 0.0018061 Stearoyllipoteichoic acid (n=24), linked, unsubstituted + 0.0018061 Stearoyllipoteichoic acid (n=24), linked, N-acetyl-D-glucosamine + 0.0018061 Stearoyllipoteichoic acid (n=24), linked, D-alanine substituted + 0.0018061 Stearoyllipoteichoic acid (n=24), linked, glucose substituted + 0.0018061 minor teichoic acid (acetylgalactosamine glucose phosphate, n=30) + 0.001806 teichuronic acid (GlcA + GalNac, 45 repeating unit) + 0.0079397 5,6,7,8-Tetrahydrofolate + 0.0079397 Thiamine diphosphate + 0.18684 L-threonine + 0.054496 L-tryptophan + 0.11104 L-tyrosine + 0.0018061 Undecaprenyl diphosphate + 0.001806 UDP-D-glucuronate + 0.028225 UTP + 0.30772 L-valine + 0.0079397 Zinc → 0.0072242 Peptidoglycan polymer (n-1 subunits) + 41.257 ADP + 0.0079397 apoprotein + Produced biomass + 0.0079397 Cobinamide + 0.0079397 5,6-Dimethylbenzimidazole + 45.354 H2O + 41.2491 phosphate + 0.1849 Diphosphate  (cytosol)

10. Nitrate reductase (Menaquinol-8), EC 1.7.99.4
   2 H+ [cytosol] + Menaquinol 8 [cytosol] + Nitrate [cytosol] → H2O [cytosol] + 2 H+ [extracellular space] + Menaquinone 8 [cytosol] + Nitrite [cytosol]
   Genes: 1158503.3.2311_3.peg or 1158503.3.2312_4.peg or 1158503.3.2313_2.peg or 1158503.3.2314_1.peg

11. Trimethylamine N-oxide reductase (menaquinol 8), EC 1.6.6.9
   H+ + Menaquinol 8 + Trimethylamine N-oxide → H2O + Menaquinone 8 + trimethylamine  (cytosol)

12. NADH dehydrogenase (demethylmenaquinone-8 & 0 protons), EC 1.6.5.3
   2-Demethylmenaquinone 8 + H+ + NADH → 2-Demethylmenaquinol 8 + NAD+  (cytosol)
   Genes: (UEM_RS08140 or UEM_RS08155) or UEM_RS05905

13. Trimethylamine N-oxide reductase (demethylmenaquinol 8), EC 1.6.6.9
   2-Demethylmenaquinol 8 + H+ + Trimethylamine N-oxide → 2-Demethylmenaquinone 8 + H2O + trimethylamine  (cytosol)

Genes: UEM_RS14280, UEM_RS14275, UEM_RS14290, UEM_RS14295, UEM_RS14285, 1158503.3.920_10.peg, 1158503.3.921_9.peg, 1158503.3.922_11.peg, 1158503.3.923_12.peg, 1158503.3.948.peg, 1158503.3.949.peg, UEM_RS08865, UEM_RS08140, UEM_RS08155, UEM_RS05905, 1158503.3.2311_3.peg, 1158503.3.2312_4.peg, 1158503.3.2313_2.peg, 1158503.3.2314_1.peg